Amino sugar and nucleotide sugar metabolism in Corynebacterium halotolerans YIM 70093 = DSM 44683
Subsystem of KBase model GCF_000341345.1, a genome-scale metabolic model of Corynebacterium halotolerans YIM 70093 = DSM 44683. It holds 10 reactions and 10 genes.
The model file names no subsystems; reactions are grouped by the subsystem or pathway that their identifiers have in BiGG, VMH, KEGG or MetaCyc, so a group may be only a fragment of its pathway.

1. UDP-N-acetylmuramate:NADP+ oxidoreductase, EC 1.1.1.158, 1.3.1.98
   NADP + UDP-MurNAc <=> NADPH + H+ + UDP-N-acetylglucosamine enolpyruvate  (cytosol)
   Genes: A605_RS01980

2. Phosphoenolpyruvate:UDP-N-acetyl-D-glucosamine 1-carboxyvinyl-transferase, EC 2.5.1.7
   UDP-N-acetylglucosamine + Phosphoenolpyruvate <=> Phosphate + UDP-N-acetylglucosamine enolpyruvate  (cytosol)
   Genes: A605_RS11925

3. chitobiose N-acetylglucosaminohydrolase, EC 3.2.1.52
   H2O + Chitobiose => 2 N-Acetyl-D-glucosamine  (cytosol)
   Genes: A605_RS13135

4. Acetyl-CoA:D-glucosamine-1-phosphate N-acetyltransferase, EC 2.3.1.157
   Acetyl-CoA + D-Glucosamine1-phosphate => CoA + H+ + N-Acetyl-D-glucosamine1-phosphate  (cytosol)
   Genes: A605_RS04845

5. UTP:N-acetyl-alpha-D-glucosamine-1-phosphate uridylyltransferase, EC 2.7.7.23
   UTP + N-Acetyl-D-glucosamine1-phosphate <=> PPi + UDP-N-acetylglucosamine  (cytosol)
   Genes: A605_RS04845

6. UDP-N-acetyl-D-glucosamine 2-epimerase, EC 3.2.1.183, 5.1.3.14
   H2O + UDP-N-acetylglucosamine => UDP + N-Acetyl-D-mannosamine  (cytosol)
   Genes: A605_RS10425

7. UDP-N-acetyl-D-glucosamine 4-epimerase, EC 5.1.3.2, 5.1.3.7
   UDP-N-acetylglucosamine <=> UDP-N-acetyl-D-galactosamine  (cytosol)
   Genes: A605_RS05540 and A605_RS08430 and A605_RS01860

8. UDP-N-acetyl-D-glucosamine 2-epimerase, EC 5.1.3.14
   UDP-N-acetylglucosamine <=> UDP-N-acetyl-D-mannosamine  (cytosol)
   Genes: A605_RS10425

9. D-Glucosamine 1-phosphate 1,6-phosphomutase, EC 5.4.2.10
   D-Glucosamine1-phosphate <=> D-Glucosamine phosphate  (cytosol)
   Genes: A605_RS02885

10. D-glucosamine-6-phosphate aminohydrolase (ketol isomerizing), EC 3.5.99.6
   H2O + D-Glucosamine phosphate => NH3 + D-fructose-6-phosphate  (cytosol)
   Genes: A605_RS12300